One subsystem of plastidial_model_duplicated_restricted_media_noATP_UB_5_21d_sbicolor_thylakoid (samseaver/omic_amn_mm), a genome-scale metabolic model of an organism or community that the file does not name: 12 reactions.
The model file names no subsystems; reactions are grouped by the subsystem or pathway that their identifiers have in BiGG, VMH, KEGG or MetaCyc, so a group may be only a fragment of its pathway.

reaction | equation | compartment | EC | gene rule | PMID
(3R)-3-hydroxybutanoyl-[acyl-carrier protein] hydro-lyase (but-2-enoyl-[acyl-carrier protein]-forming) | Beta-3-hydroxybutyryl-ACPs -> Crotonyl-ACPs + H2O | d0 | 4.2.1.58 | - | -
(3R)-3-hydroxybutanoyl-[acyl-carrier protein] hydro-lyase (but-2-enoyl-[acyl-carrier protein]-forming) | Crotonyl-ACPs + H2O -> Beta-3-hydroxybutyryl-ACPs | d0 | 4.2.1.58 | - | -
(3R)-3-hydroxyoctanoyl-[acyl-carrier protein] hydro-lyase (oct-2-enoyl-[acyl-carrier protein]-forming) | 3-Hydroxy-octanoyl-ACPs -> H2O + (2E)-Octenoyl-[acp] | d0 | 4.2.1.59 | - | -
(3R)-3-hydroxyoctanoyl-[acyl-carrier protein] hydro-lyase (oct-2-enoyl-[acyl-carrier protein]-forming) | H2O + (2E)-Octenoyl-[acp] -> 3-Hydroxy-octanoyl-ACPs | d0 | 4.2.1.59 | - | -
3-oxo-cis-vaccenoyl-[acyl-carrier protein] reductase | (R)-3-hydroxy-cis-vacc-11-enoyl-[acp] + NADP -> NADPH + H+ + 3-oxo-cis-vaccenoyl-ACPs | d0 | 1.1.1.100 | - | -
3-oxo-cis-vaccenoyl-[acyl-carrier protein] reductase | NADPH + H+ + 3-oxo-cis-vaccenoyl-ACPs -> (R)-3-hydroxy-cis-vacc-11-enoyl-[acp] + NADP | d0 | 1.1.1.100 | - | -
3-hydroxy-cis-vaccenoyl-[acyl-carrier protein] dehydratase | (R)-3-hydroxy-cis-vacc-11-enoyl-[acp] -> a ( 2-trans-11-cis)-octadeca-2,11-dienoyl-[acyl-carrier protein] + H2O | d0 | 4.2.1.61 | - | -
3-hydroxy-cis-vaccenoyl-[acyl-carrier protein] dehydratase | a ( 2-trans-11-cis)-octadeca-2,11-dienoyl-[acyl-carrier protein] + H2O -> (R)-3-hydroxy-cis-vacc-11-enoyl-[acp] | d0 | 4.2.1.61 | - | -
3-oxo-stearoyl-[acyl-carrier protein] reductase | O-(S-3R-hydroxyoctadecanoylpantetheine-4'-phosphoryl)-L-serine residue + NADP -> NADPH + H+ + 3-Oxostearoyl-[acp] | d0 | 1.1.1.100 | - | -
3-oxo-stearoyl-[acyl-carrier protein] reductase | NADPH + H+ + 3-Oxostearoyl-[acp] -> O-(S-3R-hydroxyoctadecanoylpantetheine-4'-phosphoryl)-L-serine residue + NADP | d0 | 1.1.1.100 | - | -
3-hydroxystearoyl-[acyl-carrier protein] dehydratase | O-(S-3R-hydroxyoctadecanoylpantetheine-4'-phosphoryl)-L-serine residue -> H2O + (2E)-Octadecenoyl-[acp] | d0 | 4.2.1.59 | - | -
3-hydroxystearoyl-[acyl-carrier protein] dehydratase | H2O + (2E)-Octadecenoyl-[acp] -> O-(S-3R-hydroxyoctadecanoylpantetheine-4'-phosphoryl)-L-serine residue | d0 | 4.2.1.59 | - | -

Subsystem: fatty acid elongation -- saturated